A KEGG organism pathway
Organism: Thauera sp. JM12B12 (Prokaryotes > Bacteria > Betaproteobacteria > Thauera)
The steps and any description are KEGG's general ones. This genome's genes are matched to them by orthology.
Only part of this genome's gene assignments is listed here.

Reactions
Iminoaspartate => Quinolinate. Quinolinate + 2 H2O + Orthophosphate <=> Iminoaspartate + Glycerone phosphate (R04292, EC 2.5.1.72). Catalysed by quinolinate synthase: nadA (AAG895_16710).
Nicotinate D-ribonucleotide => Nicotinate D-ribonucleoside. Nicotinate D-ribonucleotide + H2O <=> Nicotinate D-ribonucleoside + Orthophosphate (R03346, EC 3.1.3.5). Catalysed by 5'/3'-nucleotidase: surE (AAG895_06855).
Nicotinamide D-ribonucleotide => Nicotinamide-beta-riboside. Nicotinamide D-ribonucleotide + H2O <=> Nicotinamide-beta-riboside + Orthophosphate (R02323, EC 3.1.3.5). Catalysed by 5'/3'-nucleotidase: surE.

The pathway described above: Nicotinate and nicotinamide metabolism - Thauera sp. JM12B12
KEGG pathway thaj00760
Class: Metabolism > Metabolism of cofactors and vitamins
